BiGGr 562_48225: Alternate Carbon Metabolism (part 2 of 2)
Organism: Escherichia coli (genome 562.48225)
208 reactions and 180 genes.
The model file names no subsystems; reactions are grouped by the subsystem or pathway that their identifiers have in BiGG, VMH, KEGG or MetaCyc, so a group may be only a fragment of its pathway.

103. 3-Hydroxypropanal Dehydrogenase (3HPADHi)
   3-hydroxypropanal + H2O + NAD(1-) → 3-hydroxypropionate + 2 hydron + NADH(2-)  (cytosol)
   Genes: GAP
   Rhea 59432

104. myo-Inositol:oxygen oxidoreductase (INOSTO), EC 1.13.99.1
   myo-inositol + dioxygen ⇌ D-glucopyranuronate + H2O + hydron  (cytosol)
   Genes: GAP
   Rhea 23696

105. ring 1,2-phenylacetyl-CoA epoxidase (NADPH) (PACCOAE)
   hydron + NADPH(4-) + dioxygen + phenylacetyl-CoA(4-) → H2O + NADP(3-) + 2-(1,2-epoxy-1,2-dihydrophenyl)acetyl-CoA(4-)  (cytosol)
   Genes: GAP
   Rhea 32171

106. ring 1,2-epoxyphenylacetyl-CoA isomerase (oxepin-CoA forming) (REPHACCOAI)
   2-(1,2-epoxy-1,2-dihydrophenyl)acetyl-CoA(4-) ⇌ 2-oxepin-2(3H)-ylideneacetyl-CoA(4-)  (cytosol)
   Genes: GAP
   Rhea 31843

107. acetyl-CoA:acetoacetyl-CoA transferase (ACACCT), EC 2.8.3.8, 2.8.3.9
   acetoacetate + acetyl-CoA(4-) → acetoacetyl-CoA(4-) + acetate  (cytosol)
   Genes: (AOFEPFPN_01598 and AOFEPFPN_01599) or AOFEPFPN_02421
   Rhea 27806

108. Acetyl-CoA:hexanoate-CoA transferase (HXCT), EC 2.8.3.8
   acetyl-CoA(4-) + hexanoate → acetate + hexanoyl-CoA(4-)  (cytosol)
   Genes: AOFEPFPN_01598 and AOFEPFPN_01599

109. 2-hydroxy-6-ketononotrienedioate hydrolase (HKNTDH_1), EC 3.7.1.14
   H2O + 2-hydroxy-6-oxonona-2,4,7-trienedioate → fumarate(2-) + hydron + 2-oxopent-4-enoate  (cytosol)
   Genes: AOFEPFPN_03848

110. 2-oxopent-4-enoate hydratase (OP4ENH), EC 4.2.1.80
   H2O + 2-oxopent-4-enoate → (S)-4-hydroxy-2-oxopentanoate  (cytosol)
   Genes: AOFEPFPN_03847

111. 4-hydroxy-2-oxopentanoate aldolase (HOPNTAL), EC 4.1.2, 4.1.2.n4, 4.1.3.39
   (S)-4-hydroxy-2-oxopentanoate → acetaldehyde + pyruvate  (cytosol)
   Genes: AOFEPFPN_03845
   Rhea 22624

112. 2-hydroxy-6-ketonona-2,4-dienedioic acid hydrolase (HKNDDH), EC 3.7.1.14
   H2O + 2-hydroxy-6-oxonona-2,4-dienedioate → hydron + 2-oxopent-4-enoate + succinate(2-)  (cytosol)
   Genes: AOFEPFPN_03848

113. glucuronate isomerase (D-galacturonate) (GUI2), EC 5.3.1.12
   aldehydo-D-galacturonate ⇌ D-tagaturonate  (cytosol)
   Genes: AOFEPFPN_00618
   Rhea 27702

114. trehalose-6-phosphate hydrolase (TRE6PH), EC 3.2.1.122, 3.2.1.93
   H2O + alpha,alpha-trehalose 6-phosphate(2-) → D-glucopyranose 6-phosphate(2-) + D-glucopyranose  (cytosol)
   Genes: AOFEPFPN_04429
   Rhea 23008

115. Fructoselysine phosphate deglycase (FRULYSDG)
   fructoselysine 6-phosphate(1-) + H2O ⇌ D-glucopyranose 6-phosphate(2-) + L-lysinium(1+)  (cytosol)
   Genes: GAP
   Rhea 28382

116. trehalose-phosphatase (TRE6PP), EC 3.1.3.12
   H2O + alpha,alpha-trehalose 6-phosphate(2-) → phosphate + alpha,alpha-trehalose  (cytosol)
   Genes: AOFEPFPN_02155
   Rhea 23420

117. alpha,alpha-trehalase (TREH), EC 3.2.1.28
   H2O + alpha,alpha-trehalose → 2 D-glucopyranose  (cytosol)
   Genes: AOFEPFPN_00196

118. UDPglucose 4-epimerase (UDPG4E), EC 5.1.3.2
   UDP-alpha-D-glucose(2-) ⇌ UDP-alpha-D-galactose(2-)  (cytosol)
   Genes: AOFEPFPN_03469
   Rhea 22168

119. hexokinase (D-mannose:ATP) (HEX4), EC 2.7.1.1, 2.7.1.7
   ATP(4-) + D-mannopyranose → ADP(3-) + hydron + alpha-D-mannose 6-phosphate(2-)  (cytosol)

120. phosphomannomutase (PMANM), EC 5.4.2.8
   alpha-D-mannose 1-phosphate(2-) ⇌ alpha-D-mannose 6-phosphate(2-)  (cytosol)
   Genes: AOFEPFPN_01785

121. mannose 6-phosphate phosphatase (MN6PP)
   H2O + alpha-D-mannose 6-phosphate(2-) → D-mannopyranose + phosphate  (cytosol)
   Genes: AOFEPFPN_03407 or AOFEPFPN_02389 or AOFEPFPN_00006 or AOFEPFPN_05028

122. L-ribulokinase (L-ribulose) (RBK_L1), EC 2.7.1.16
   ATP(4-) + L-ribulose → ADP(3-) + hydron + L-ribulose 5-phosphate(2-)  (cytosol)
   Genes: AOFEPFPN_04152
   Rhea 22072

123. 2-dehydro-3-deoxygluconokinase (DDGLK), EC 2.7.1.178, 2.7.1.45
   2-dehydro-3-deoxy-D-gluconate + ATP(4-) → 2-dehydro-3-deoxy-6-phosphonato-D-gluconate(3-) + ADP(3-) + hydron  (cytosol)
   Genes: AOFEPFPN_00189
   Rhea 14797

124. fructose-1-phosphate kinase (FRUK), EC 2.7.1.56
   ATP(4-) + beta-D-fructofuranose 1-phosphate(2-) → ADP(3-) + beta-D-fructofuranose 1,6-bisphosphate(4-) + hydron  (cytosol)
   Genes: AOFEPFPN_01654
   Rhea 14213

125. L-fuculokinase (FCLK), EC 2.7.1.51
   ATP(4-) + L-fuculose → ADP(3-) + L-fuculose 1-phosphate(2-) + hydron  (cytosol)
   Genes: AOFEPFPN_01035
   Rhea 12376

126. N-acetyl-D-mannosamine kinase (AMANK), EC 2.7.1.60
   N-acetyl-D-mannosamine + ATP(4-) → N-acetyl-D-mannopyranosamine 6-phosphate(2-) + ADP(3-) + hydron  (cytosol)
   Genes: AOFEPFPN_00502

127. N-acetylmannosamine 6-phosphate epimerase (AMANAPEr), EC 5.1.3.9
   N-acetyl-D-mannopyranosamine 6-phosphate(2-) ⇌ N-acetyl-D-glucosamine 6-phosphate(2-)  (cytosol)
   Genes: AOFEPFPN_00501

128. N-acetylglucosamine-6-phosphate deacetylase (AGDC), EC 3.5.1.25
   N-acetyl-D-glucosamine 6-phosphate(2-) + H2O → acetate + alpha-D-glucosamine 6-phosphate(1-)  (cytosol)
   Genes: AOFEPFPN_03557

129. glucosamine-6-phosphate deaminase (G6PDA), EC 3.5.99.6
   alpha-D-glucosamine 6-phosphate(1-) + H2O → beta-D-fructofuranose 6-phosphate(2-) + ammonium  (cytosol)
   Genes: AOFEPFPN_03556
   Rhea 12172

130. 2-dehydro-3-deoxygalactonokinase (DDGALK), EC 2.7.1.178, 2.7.1.58
   2-dehydro-3-deoxy-D-galactonate + ATP(4-) → 6-phosphonato-2-dehydro-3-deoxy-D-galactate(3-) + ADP(3-) + hydron  (cytosol)
   Genes: AOFEPFPN_05005
   Rhea 16525

131. ribose 1-phosphokinase (R1PK)
   ATP(4-) + alpha-D-ribose 1-phosphate(2-) → ADP(3-) + hydron + alpha-D-ribose 1,5-bisphosphate(4-)  (cytosol)
   Rhea 29775

132. ribose-1,5-bisphosphokinase (R15BPK), EC 2.7.4.23
   ATP(4-) + alpha-D-ribose 1,5-bisphosphate(4-) → ADP(3-) + 5-O-phosphonato-alpha-D-ribofuranosyl diphosphate(5-)  (cytosol)
   Genes: AOFEPFPN_04709
   Rhea 20109

133. Allose kinase (ALLK), EC 2.7.1.55
   aldehydo-D-allose + ATP(4-) → ADP(3-) + D-allose 6-phosphate(2-) + hydron  (cytosol)
   Genes: AOFEPFPN_04719
   Rhea 14805

134. Allose 6-phosphate isomerase (ALLPI), EC 5.3.1.6
   D-allose 6-phosphate(2-) ⇌ D-psicose 6-phosphate(2-)  (cytosol)
   Genes: AOFEPFPN_04713
   Rhea 28430

135. rhamnulokinase (RMK), EC 2.7.1.5
   ATP(4-) + L-rhamnulose → ADP(3-) + hydron + L-rhamnulose 1-phosphate(2-)  (cytosol)
   Genes: AOFEPFPN_04932
   Rhea 20117

136. L-xylulokinase (XYLK2), EC 2.7.1.53
   ATP(4-) + L-xylulose → ADP(3-) + hydron + L-xylulose 5-phosphate(2-)  (cytosol)
   Genes: AOFEPFPN_04152 or AOFEPFPN_00129
   Rhea 18869

137. ?-D-ribose 1-methylphosphonate 5-triphosphate synthase (ARMEPNS)
   ATP(4-) + methylphosphonate(1-) → adenine + alpha-D-ribose 1-methylphosphonate 5-triphosphate(5-)  (cytosol)
   Genes: AOFEPFPN_04707 and AOFEPFPN_04703 and AOFEPFPN_04704 and AOFEPFPN_04702
   Rhea 34679

138. RPnTP hydrolase (RPNTPH)
   H2O + alpha-D-ribose 1-methylphosphonate 5-triphosphate(5-) → hydron + diphosphate(3-) + alpha-D-ribose 1-methylphosphonate 5-phosphate(3-)  (cytosol)
   Genes: AOFEPFPN_04708
   Rhea 34683

139. carbon-phosphorous lyase (CPL)
   alpha-D-ribose 1-methylphosphonate 5-phosphate(3-) → methane + 5-phosphonato-alpha-D-ribose cyclic-1,2-phosphate(3-)  (cytosol)
   Genes: AOFEPFPN_04705

140. 5-phospho-?-D-ribosyl 1,2-cyclic phosphate phosphodiesterase (PRCPD)
   H2O + 5-phosphonato-alpha-D-ribose cyclic-1,2-phosphate(3-) → hydron + alpha-D-ribose 1,5-bisphosphate(4-)  (cytosol)
   Genes: AOFEPFPN_04711
   Rhea 34795

141. Fructoselysine Kinase (FRULYSK)
   ATP(4-) + fructosyllysine(1+) → ADP(3-) + fructoselysine 6-phosphate(1-) + hydron  (cytosol)
   Genes: GAP
   Rhea 28378

142. 6-deoxy-6-sulfofructose kinase (6D6SFK)
   ATP(4-) + 6-deoxy-6-sulfo-D-fructofuranose(1-) → ADP(3-) + hydron + 6-deoxy-6-sulfo-D-fructofuranose 1-phosphate(3-)  (cytosol)
   Genes: AOFEPFPN_04963
   Rhea 40443

143. 6-deoxy-6-sulfofructose-1-phosphate aldolase (6D6SPA)
   6-deoxy-6-sulfo-D-fructofuranose 1-phosphate(3-) → glycerone phosphate(2-) + 3-sulfolactaldehyde(1-)  (cytosol)
   Genes: GAP

144. arabinose-5-phosphate isomerase (A5PISO), EC 5.3.1.13
   D-ribulose 5-phosphate(2-) ⇌ aldehydo-D-arabinose 5-phosphate(2-)  (cytosol)
   Genes: AOFEPFPN_00520 or AOFEPFPN_01130 or AOFEPFPN_00771
   Rhea 23104

145. L-rhamnose isomerase (RMI), EC 5.3.1.14
   L-rhamnopyranose ⇌ L-rhamnulose  (cytosol)
   Genes: AOFEPFPN_04933
   Rhea 23160

146. L(+)-tartrate dehydratase (TARTD), EC 4.2.1.32
   L-tartrate(2-) → H2O + oxaloacetate(2-)  (cytosol)
   Genes: AOFEPFPN_00648 and AOFEPFPN_00649
   Rhea 15413

147. D-mannonate hydrolyase (MNNH), EC 4.2.1.8
   D-mannonate → 2-dehydro-3-deoxy-D-gluconate + H2O  (cytosol)
   Genes: AOFEPFPN_04295
   Rhea 20097

148. altronate hydrolase (ALTRH), EC 4.2.1.7
   D-altronate → 2-dehydro-3-deoxy-D-gluconate + H2O  (cytosol)
   Genes: AOFEPFPN_03514
   Rhea 15957

149. b-galactosidase (LACZ), EC 3.2.1.108, 3.2.1.23
   H2O + lactose → alpha-D-galactose + D-glucopyranose  (cytosol)
   Genes: AOFEPFPN_03853

150. xylose isomerase (XYLI1), EC 5.3.1.5
   D-xylopyranose ⇌ D-xylulose  (cytosol)
   Genes: AOFEPFPN_00145

151. Phosphoglycolate phosphatase (PGLYCP), EC 3.1.3.18
   2-phosphonatoglycolate(3-) + H2O → glycolate + phosphate  (cytosol)
   Genes: AOFEPFPN_00339
   Rhea 14369

152. Glycolate oxidase (GLYCTO2)
   glycolate + ubiquinone-8 → glyoxylate + ubiquinol-8  (cytosol)
   Genes: AOFEPFPN_00748 and AOFEPFPN_00749 and AOFEPFPN_00750

153. Glycolate oxidase (GLYCTO3)
   glycolate + menaquinone-8 → glyoxylate + menaquinol-8  (cytosol)
   Genes: AOFEPFPN_00748 and AOFEPFPN_00749 and AOFEPFPN_00750

154. Glycolate oxidase (GLYCTO4)
   2-demethylmenaquinone-8 + glycolate → 2-demethylmenaquinol-8 + glyoxylate  (cytosol)
   Genes: AOFEPFPN_00748 and AOFEPFPN_00749 and AOFEPFPN_00750

155. adenosine hydrolase (ADNUC), EC 3.2.2.1, 3.2.2.7, 3.2.2.8
   adenosine + H2O → adenine + D-ribofuranose  (cytosol)
   Genes: AOFEPFPN_04187
   Rhea 18669

156. L-arabinose isomerase (ARAI), EC 5.3.1.4, 5.3.1.5
   aldehydo-L-arabinose ⇌ L-ribulose  (cytosol)
   Genes: AOFEPFPN_04153

157. L-fucose isomerase (FCI), EC 5.3.1.3
   alpha-L-fucose ⇌ L-fuculose  (cytosol)
   Genes: AOFEPFPN_01036

158. 2-O-alpha-mannosyl-6-phosphate-D-glycerate hydrolase (MANPGH), EC 3.2.1.170
   H2O + 2-O-(6-phospho-alpha-D-mannosyl)-D-glycerate → D-glycerate + alpha-D-mannose 6-phosphate(2-)  (cytosol)
   Genes: AOFEPFPN_03498
   Rhea 27866

159. N-acetylmuramate 6-phosphate hydrolase (ACM6PH), EC 4.2.1.126
   N-acetyl-beta-muramate 6-phosphate + H2O → N-acetyl-D-glucosamine 6-phosphate(2-) + (R)-lactate  (cytosol)
   Genes: AOFEPFPN_01406

160. Cytidine hydrolase (CYTDH), EC 3.2.2.3, 3.2.2.8
   cytidine + H2O → cytosine + D-ribofuranose  (cytosol)
   Genes: AOFEPFPN_01660 or AOFEPFPN_03580 or AOFEPFPN_04187
   Rhea 27958

161. Taurine dioxygenase (TAUDO), EC 1.14.11.17
   2-oxoglutarate(2-) + dioxygen + taurine → ammonioacetaldehyde + CO2 + hydron + sulfite + succinate(2-)  (cytosol)
   Genes: AOFEPFPN_03836

162. phosphopentomutase 2 (deoxyribose) (PPM2), EC 5.4.2.7
   2-deoxy-alpha-D-ribose 1-phosphate(2-) ⇌ 2-deoxy-D-ribofuranose 5-phosphate(2-)  (cytosol)
   Genes: AOFEPFPN_04234
   Rhea 27658

163. deoxyribose-phosphate aldolase (DRPA), EC 4.1.2.4
   2-deoxy-D-ribofuranose 5-phosphate(2-) → acetaldehyde + glyceraldehyde 3-phosphate(2-)  (cytosol)
   Genes: AOFEPFPN_04236

164. N-Acetylneuraminate lyase (ACNML), EC 4.1.3.3
   N-acetyl-beta-neuraminate → N-acetyl-D-mannosamine + pyruvate  (cytosol)
   Genes: AOFEPFPN_00499

165. glucarate dehydratase (GLCRD), EC 4.2.1.40
   D-glucarate(2-) → 5-dehydro-4-deoxy-D-glucarate(2-) + H2O  (cytosol)
   Genes: AOFEPFPN_01050 or AOFEPFPN_01051
   Rhea 14573

166. 5-dehydro-4-deoxyglucarate aldolase (GLCRAL), EC 4.1.2.20
   5-dehydro-4-deoxy-D-glucarate(2-) → 2-hydroxy-3-oxopropanoate + pyruvate  (cytosol)
   Genes: AOFEPFPN_00589
   Rhea 27726

167. hydroxypyruvate isomerase (HPYRI), EC 5.3.1.22
   3-hydroxypyruvate ⇌ 2-hydroxy-3-oxopropanoate  (cytosol)
   Genes: AOFEPFPN_03699
   Rhea 11952

168. Arbutin 6-phosphate glucohydrolase (AB6PGH), EC 3.2.1.86
   arbutin 6-phosphate(2-) + H2O → D-glucopyranose 6-phosphate(2-) + hydroquinone  (cytosol)
   Genes: AOFEPFPN_00920 or AOFEPFPN_05131

169. Phytase (periplasm) (PHYTSpp)
   6 H2O + myo-inositol hexakisphosphate(12-) → myo-inositol + 6 phosphate  (periplasm)
   Genes: AOFEPFPN_03142

170. alpha,alpha-trehalase (periplasm) (TREHpp), EC 3.2.1.28
   H2O + alpha,alpha-trehalose → 2 D-glucopyranose  (periplasm)
   Genes: AOFEPFPN_02901

171. Lyxose isomerase (LYXI), EC 5.3.1.-
   L-lyxopyranose → L-xylulose  (cytosol)
   Genes: AOFEPFPN_04933
   Rhea 28058

172. aldose-1-epimerase (GALM2pp), EC 5.1.3.3
   beta-D-galactose → alpha-D-galactose  (periplasm)
   Genes: AOFEPFPN_03472
   Rhea 28675

173. UDPgalactose pyrophosphohydrolase (UDPGALPpp), EC 3.6.1.45
   H2O + UDP-alpha-D-galactose(2-) → alpha-D-galactose 1-phosphate(2-) + 2 hydron + uridine 5'-monophosphate(2-)  (periplasm)
   Genes: AOFEPFPN_03729

174. D-galactose 1-phosphatase (GAL1PPpp), EC 3.1.3.94
   alpha-D-galactose 1-phosphate(2-) + H2O → alpha-D-galactose + phosphate  (periplasm)
   Genes: AOFEPFPN_03130

175. UDP-N-acetyl-D-glucosamine pyrophosphohydrolase (periplasm) (UACGAMPpp), EC 3.6.1.45
   H2O + UDP-N-acetyl-alpha-D-glucosamine(2-) → N-acetyl-alpha-D-glucosamine 1-phosphate(2-) + 2 hydron + uridine 5'-monophosphate(2-)  (periplasm)
   Genes: AOFEPFPN_03729
   Rhea 29547

176. N-acetyl-D-glucosamine 1-phosphatase (periplasm) (ACGAM1PPpp), EC 3.1.3.10
   N-acetyl-alpha-D-glucosamine 1-phosphate(2-) + H2O → N-acetyl-D-glucosamine + phosphate  (periplasm)

177. UDP-N-acetyl-D-galactosamine pyrophosphohydrolase (periplasm) (UACGALPpp), EC 3.6.1.45
   H2O + UDP-N-acetyl-alpha-D-galactosamine(2-) → N-acetyl-alpha-D-galactosamine 1-phosphate(2-) + 2 hydron + uridine 5'-monophosphate(2-)  (periplasm)
   Genes: AOFEPFPN_03729
   Rhea 29851

178. N-acetyl-D-galactosamine 1-phosphatase (periplasm) (ACGAL1PPpp), EC 3.1.3.10
   N-acetyl-alpha-D-galactosamine 1-phosphate(2-) + H2O → N-acetyl-alpha-D-galactosamine + phosphate  (periplasm)

179. UDP-D-glucuronate pyrophosphohydrolase (periplasm) (UGLCURPpp)
   H2O + UDP-alpha-D-glucuronate(3-) → 1-phosphonato-alpha-D-glucuronate(3-) + 2 hydron + uridine 5'-monophosphate(2-)  (periplasm)
   Genes: AOFEPFPN_03729
   Rhea 29559

180. Glucuronate 1-phosphate phosphatase (periplasm) (GUR1PPpp)
   1-phosphonato-alpha-D-glucuronate(3-) + H2O → D-glucopyranuronate + phosphate  (periplasm)

181. b-galactosidase (LACZpp), EC 3.2.1.108, 3.2.1.23
   H2O + lactose → alpha-D-galactose + D-glucopyranose  (periplasm)
   Genes: AOFEPFPN_01688

182. L-fucose isomerase (ARABDI), EC 5.3.1.3
   D-arabinopyranose ⇌ D-ribulose  (cytosol)
   Genes: AOFEPFPN_01036
   Rhea 13849

183. ribose 5-phosphate phosphatase (R5PPpp)
   H2O + D-ribofuranose 5-phosphate(2-) → phosphate + D-ribofuranose  (periplasm)
   Genes: AOFEPFPN_04757 or AOFEPFPN_03824
   Rhea 29471

184. Uridine hydrolase (URIH), EC 3.2.2.3
   H2O + uridine → D-ribofuranose + uracil  (cytosol)
   Genes: AOFEPFPN_01660 or AOFEPFPN_03580 or AOFEPFPN_04187
   Rhea 15577

185. galactarate dehydratase (GALCTD), EC 4.2.1.42
   galactarate(2-) → 5-dehydro-4-deoxy-D-glucarate(2-) + H2O  (cytosol)
   Genes: AOFEPFPN_00587
   Rhea 16005

186. glycerol 2-phosphate phosphatase (periplasmic) (G2PPpp), EC 3.1.3.19
   glycerol 2-phosphate(2-) + H2O → glycerol + phosphate  (periplasm)
   Genes: AOFEPFPN_04757 or AOFEPFPN_03824
   Rhea 13105

187. UDPglucose pyrophosphohydrolase (UDPGPpp), EC 3.6.1.45, 3.6.1.8, 3.6.1.9
   H2O + UDP-alpha-D-glucose(2-) → D-glucopyranose 1-phosphate(2-) + 2 hydron + uridine 5'-monophosphate(2-)  (periplasm)
   Genes: AOFEPFPN_03729

188. galactonate dehydratase (GALCTND), EC 4.2.1.140, 4.2.1.6
   D-galactonate → 2-dehydro-3-deoxy-D-galactonate + H2O  (cytosol)
   Genes: AOFEPFPN_00011
   Rhea 18649

189. 2-deoxyglucose-6-phosphatase (2DOXG6PP), EC 3.1.3.68
   2-deoxy-D-glucopyranose 6-phosphate(2-) + H2O → 2-deoxy-D-glucopyranose + phosphate  (cytosol)
   Genes: AOFEPFPN_05028 or AOFEPFPN_02389 or AOFEPFPN_01530 or AOFEPFPN_03762
   Rhea 22236

190. 6-phospho-beta-glucosidase (BGLA1)
   6-phosphonato-beta-D-glucosyl-(1->4)-D-glucose(2-) + H2O → D-glucopyranose 6-phosphate(2-) + D-glucopyranose  (cytosol)
   Genes: AOFEPFPN_02383 or AOFEPFPN_05131
   Rhea 10772

191. D(-)-tartrate dehydratase (DTARTD), EC 4.2.1.81
   D-tartrate(2-) → H2O + oxaloacetate(2-)  (cytosol)
   Genes: AOFEPFPN_04682
   Rhea 18289

192. cyclic bis(3->5')diguanylate phosphodiesterase (CDGUNPD)
   c-di-GMP(2-) + H2O → pGpG(3-) + hydron  (cytosol)
   Genes: AOFEPFPN_01351 or AOFEPFPN_02580 or AOFEPFPN_00190 or AOFEPFPN_02709 or AOFEPFPN_03875
   Rhea 24902

193. D-xylonate dehydratase (DXYLTD)
   D-xylonate ⇌ 2-dehydro-3-deoxy-D-arabinonate + H2O  (cytosol)
   Genes: AOFEPFPN_04327
   Rhea 19157

194. Phosphogluconate phosphatase (GNP)
   6-phosphonatooxy-D-gluconate + H2O → D-gluconate + phosphate  (cytosol)
   Genes: AOFEPFPN_05137 or AOFEPFPN_01149

195. glycerol-2-phosphate phosphatase (G2PP), EC 3.1.3.19
   glycerol 2-phosphate(2-) + H2O → glycerol + phosphate  (cytosol)
   Genes: AOFEPFPN_01317
   Rhea 13105

196. 2-hydroxyethyldisulfide reductase (2HESR)
   2,2'-dithiodiethanol + 2 glutathionate(1-) → glutathione disulfide(2-) + 2 mercaptoethanol  (cytosol)
   Genes: AOFEPFPN_00731 or AOFEPFPN_01521

197. phenylhydantoinase (PHDA)
   D-5-phenylhydantoin + H2O → N-carbamoyl-D-phenylglycine  (cytosol)
   Genes: AOFEPFPN_00948
   Rhea 51664

198. chito-oligosaccharide mono-deacetylase (DC6PDA)
   diacetylchitobiose-6'-phosphate(2-) + H2O → acetate + N'-monoacetylchitobiose-6'-phosphate(1-)  (cytosol)
   Genes: AOFEPFPN_02384
   Rhea 35083

199. monoacetylchitobiose-6-phosphate hydrolase (MC6PH)
   H2O + N'-monoacetylchitobiose-6'-phosphate(1-) → N-acetyl-D-glucosamine 6-phosphate(2-) + 2-ammonio-2-deoxy-D-glucopyranose  (cytosol)
   Genes: AOFEPFPN_02383
   Rhea 35087

200. erythrose-4-phosphate phosphatase (E4PP)
   D-erythrose 4-phosphate(2-) + H2O → D-erythrose + phosphate  (cytosol)
   Genes: AOFEPFPN_03407 or AOFEPFPN_01530 or AOFEPFPN_01149 or AOFEPFPN_05028 or AOFEPFPN_02389
   Rhea 66376

201. Ribulose-5-Phosphate Phosphatase (RU5PP)
   H2O + D-ribulose 5-phosphate(2-) → phosphate + D-ribulose  (cytosol)
   Genes: AOFEPFPN_01530

202. 3-phosphohydroxypyruvate phosphatase (HPYRP)
   3-phosphonatooxypyruvate(3-) + H2O → 3-hydroxypyruvate + phosphate  (cytosol)
   Genes: AOFEPFPN_02309
   Rhea 35543

203. L-rhamnonate dehydratase (RHMND)
   L-rhamnonate ⇌ H2O + 2-dehydro-3-deoxy-L-rhamnonate  (cytosol)
   Genes: AOFEPFPN_01574
   Rhea 23080

204. D-fructose 1-phosphate phosphatase (F1PP)
   beta-D-fructofuranose 1-phosphate(2-) + H2O → beta-D-fructofuranose + phosphate  (cytosol)
   Genes: AOFEPFPN_01149 or AOFEPFPN_01530 or AOFEPFPN_03407 or AOFEPFPN_00006

205. fructoselysine 3-epimerase (FRULYSE)
   psicosyllysine(1+) ⇌ fructosyllysine(1+)  (cytosol)
   Genes: GAP
   Rhea 28390

206. hydroxyphenylacetyl-CoA thioesterase (HPACOAT)
   3,4-dihydroxyphenylacetyl-CoA(4-) + H2O → (3,4-dihydroxyphenyl)acetate + coenzyme A(4-) + hydron  (cytosol)
   Genes: GAP
   Rhea 70419

207. sulfoquinovosidase (SQGH)
   H2O + 3-(alpha-D-6-sulfoquinovosyl)-sn-glycerol(1-) → glycerol + 6-sulfo-alpha-D-quinovose(1-)  (cytosol)
   Genes: GAP
   Rhea 70727

208. sulfoquinovose isomerase (SQVOSI)
   6-sulfo-alpha-D-quinovose(1-) → 6-deoxy-6-sulfo-D-fructofuranose(1-)  (cytosol)
   Genes: GAP